One subsystem of Fischerella-sp-NIES-3754 (paromita98/RECONSTRUCTION-OF-GENOME-SCALE-METABOLIC-MODEL), a genome-scale metabolic model of an organism or community that the file does not name: 6 reactions and 2 genes.

reaction | equation | compartment | EC | gene rule | PMID
L-Tryptophan:2-oxoglutarate aminotransferase | 2-Oxoglutarate + L-Tryptophan <=> L-Glutamate + Indolepyruvate | cytosol | 2.6.1.1, 2.6.1.57, 2.6.1.27 | NZ_AP017305_1_3475754_3476911 | -
L-Phenylalanine:2-oxoglutarate aminotransferase | 2-Oxoglutarate + L-Phenylalanine <=> L-Glutamate + Phenylpyruvate | cytosol | 2.6.1.1, 2.6.1.57, 2.6.1.27 | NZ_AP017305_1_1701530_1700427 or NZ_AP017305_1_3475754_3476911 | -
5-Hydroxy-L-tryptophan:2-oxoglutarate aminotransferase | 2-Oxoglutarate + 5-Hydroxy-L-tryptophan <=> L-Glutamate + 5-Hydroxyindolepyruvate | cytosol | 2.6.1.1, 2.6.1.57, 2.6.1.27 | NZ_AP017305_1_3475754_3476911 | -
L-arogenate hydro-lyase (decarboxylating; L-phenylalanine-forming) | H+ + Pretyrosine => H2O + CO2 + L-Phenylalanine | cytosol | 4.2.1.51 | - | -
Chorismate pyruvatemutase | Chorismate => Prephenate | cytosol | 5.4.99.5 | - | -
prephenate hydro-lyase (decarboxylating; phenylpyruvate-forming) | H+ + Prephenate => H2O + CO2 + Phenylpyruvate | cytosol | 4.2.1.51 | - | -

Subsystem: L-phenylalanine biosynthesis I